O-glycan degradation in Escherichia coli O104 H4 str 2009EL 2050
Subsystem of AGORA2 Escherichia coli O104 H4 str 2009EL 2050, a genome-scale metabolic model of Escherichia coli O104 H4 str 2009EL 2050, version 2.01. It holds 5 reactions and 3 genes.

1. GD1b synthase
   CMP-N-acetyl-beta-neuraminate(2-) + ganglioside GM1 ⇌ CMP + GD1b + H+  (cytosol)
   Genes: WP_000347235.1 or O3M_RS20190

2. GD2 synthase
   N-Acetyl-D-galactosaminyl-1,4-beta-N-acetylneuraminyl-2,3-alpha-D- galactosyl-1,4-beta-D-glucosylceramide + CMP-N-acetyl-beta-neuraminate(2-) ⇌ CMP + GD2 + H+  (cytosol)
   Genes: WP_000347235.1 or O3M_RS20190

3. GQ1 synthase
   CMP-N-acetyl-beta-neuraminate(2-) + GT1a ⇌ CMP + GQ1 + H+  (cytosol)
   Genes: O3M_RS20190 or WP_000347235.1

4. GT1b synthase
   CMP-N-acetyl-beta-neuraminate(2-) + N-acetylneuraminosyl-D-galactosyl-N-acetyl-D-galactosaminyl-(N-acetylneuraminosyl)-D-galactosyl-D-glucosylceramide dianion ⇌ CMP + GT1b + H+  (cytosol)
   Genes: O3M_RS20190 or WP_000347235.1

5. Sialidase, Cytosol (Neu2)
   GT1b + H2O → N-acetylneuraminate + GD1b  (cytosol)
   Genes: WP_000871517.1